Tyrosine metabolism - Alteromonas sp. I4
KEGG pathway alto00350
Organism: Alteromonas sp. I4 (Prokaryotes > Bacteria > other Gammaproteobacteria > Alteromonas)
Derived from the reference map by orthology, which does not show that the pathway is active here.
Only part of this genome's gene assignments is listed here.
Class: Metabolism > Amino acid metabolism

[Tyrosine degradation, tyrosine => homogentisate (module M00044, partly present)]
Step 1: L-Tyrosine <=> 3-(4-Hydroxyphenyl)pyruvate. L-Tyrosine + 2-Oxoglutarate <=> 3-(4-Hydroxyphenyl)pyruvate + L-Glutamate (R00734, EC 2.6.1.1, 2.6.1.9). Catalysed by aspartate aminotransferase: aspC (AltI4_23440); histidinol-phosphate aminotransferase: hisC_1 (AltI4_07840), hisC_2 (AltI4_13590), hisC_3 (AltI4_34370).
Step 2: 3-(4-Hydroxyphenyl)pyruvate => Homogentisate. Reaction R02521.
Step 3: Homogentisate => 4-Maleylacetoacetate. Homogentisate + Oxygen <=> 4-Maleylacetoacetate (R02519, EC 1.13.11.5). Catalysed by homogentisate 1,2-dioxygenase: hmgA (AltI4_29460).
Step 4: 4-Maleylacetoacetate <=> 4-Fumarylacetoacetate (R03181, EC 5.2.1.2). Catalysed by maleylacetoacetate isomerase: maiA (AltI4_29440).
Step 5: 4-Fumarylacetoacetate => Acetoacetate + Fumarate. Acetoacetate + Fumarate <=> 4-Fumarylacetoacetate + H2O (R01364, EC 3.7.1.2). Catalysed by fumarylacetoacetate (FAA) hydrolase: AltI4_29450.

[Further reactions]
  Succinate semialdehyde => Succinate. Succinate semialdehyde + NAD+ + H2O <=> Succinate + NADH + H+ (R00713, EC 1.2.1.16). Catalysed by succinate-semialdehyde dehydrogenase / glutarate-semialdehyde dehydrogenase: gabD (AltI4_41850).
  Succinate semialdehyde => Succinate. Succinate semialdehyde + NADP+ + H2O <=> Succinate + NADPH + H+ (R00714, EC 1.2.1.16, 1.2.1.79). Catalysed by succinate-semialdehyde dehydrogenase / glutarate-semialdehyde dehydrogenase: gabD.
  3,4-Dihydroxyphenylethyleneglycol <=> 3,4-Dihydroxymandelaldehyde. 3,4-Dihydroxyphenylethyleneglycol + NAD+ <=> 3,4-Dihydroxymandelaldehyde + NADH + H+ (R04880, EC 1.1.1.1). Catalysed by alcohol dehydrogenase: AltI4_09960; S-(hydroxymethyl)glutathione dehydrogenase / alcohol dehydrogenase: frmA (AltI4_41570).
